filtered-Reactions.tbl (DriesClose/Validation-PaRMMoSaHN): odd iso-branched-chain fatty acid biosynthesis
Organism: an organism or community that the file does not name
33 reactions and 6 genes.

1. L-Leucine:2-oxoglutarate aminotransferase, EC 2.6.1.42
   2-Oxoglutarate + L-Leucine <=> L-Glutamate + 4MOP  (cytosol)
   Genes: OCPOBL_25670

2. L-Valine:2-oxoglutarate aminotransferase, EC 2.6.1.42
   2-Oxoglutarate + L-Valine <=> L-Glutamate + 3-Methyl-2-oxobutanoate  (cytosol)
   Genes: OCPOBL_25670

3. L-Isoleucine:2-oxoglutarate aminotransferase, EC 2.6.1.42
   2-Oxoglutarate + L-Isoleucine <=> L-Glutamate + 3MOP  (cytosol)
   Genes: OCPOBL_25670

4. (S)-3-methyl-2-oxopentanoate:NAD+ 2-oxidoreductase (CoA-methylbutanoylating), EC 1.2.1.25
   NAD + CoA + 3MOP => CO2 + NADH + 2-Methylbutyryl-CoA  (cytosol)
   Genes: OCPOBL_27255

5. 3-methyl-2-oxobutanoate:NAD+ oxidoreductase (CoA-mehtylpropanoylating), EC 1.2.1.25
   NAD + CoA + 3-Methyl-2-oxobutanoate => CO2 + NADH + Isobutyryl-CoA  (cytosol)
   Genes: OCPOBL_27255

6. 4-methyl-2-oxopentanoate:NAD+ oxidoreductase (CoA-mehtylpropanoylating), EC 1.2.1.25
   NAD + CoA + 4MOP => CO2 + NADH + Isovaleryl-CoA  (cytosol)
   Genes: OCPOBL_27255

7. Butyryl-[acyl-carrier protein]:malonyl-CoA C-acyltransferase(decarboxylating, oxoacyl- and enoyl-reducing), EC 2.3.1.86
   H+ + NADH + But-2-enoyl-[acyl-carrier protein] => NAD + Butyryl-ACP  (cytosol)
   Genes: OCPOBL_03320 or OCPOBL_08960

8. butyryl-[acyl-carrier protein]:malonyl-[acyl-carrier-protein] C-acyltransferase (decarboxylating), EC 2.3.1.179, 2.3.1.41
   H+ + Butyryl-ACP + Malonyl-acyl-carrierprotein- => CO2 + 3-Oxohexanoyl-[acp] + ACP  (cytosol)
   Genes: OCPOBL_03320 or OCPOBL_03330 or OCPOBL_08960 or OCPOBL_12785

9. Tetradecanoyl-[acyl-carrier protein]:malonyl-CoA C-acyltransferase(decarboxylating, oxoacyl- and enoyl-reducing), EC 2.3.1.86
   H+ + NADH + (2E)-Tetradecenoyl-[acp] => NAD + Myristoyl-ACP  (cytosol)
   Genes: OCPOBL_03320 or OCPOBL_08960

10. Tetradecanoyl-[acyl-carrier protein]:malonyl-[acyl-carrier-protein] C-acyltransferase (decarboxylating), EC 2.3.1.179, 2.3.1.41
   H+ + Myristoyl-ACP + Malonyl-acyl-carrierprotein- => CO2 + 3-oxohexadecanoyl-acp + ACP  (cytosol)
   Genes: OCPOBL_03320 or OCPOBL_03330 or OCPOBL_08960 or OCPOBL_12785

11. Dodecanoyl-[acyl-carrier protein]:malonyl-CoA C-acyltransferase(decarboxylating, oxoacyl- and enoyl-reducing), EC 2.3.1.86
   H+ + NADH + (2E)-Dodecenoyl-[acp] => NAD + Dodecanoyl-ACP  (cytosol)
   Genes: OCPOBL_03320 or OCPOBL_08960

12. dodecanoyl-[acyl-carrier-protein]:malonyl-[acyl-carrier-protein] C-acyltransferase (decarboxylating), EC 2.3.1.179, 2.3.1.41
   H+ + Dodecanoyl-ACP + Malonyl-acyl-carrierprotein- => CO2 + 3-oxotetradecanoyl-acp + ACP  (cytosol)
   Genes: OCPOBL_03320 or OCPOBL_03330 or OCPOBL_08960 or OCPOBL_12785

13. Octanoyl-[acyl-carrier protein]:malonyl-CoA C-acyltransferase(decarboxylating, oxoacyl- and enoyl-reducing), EC 2.3.1.86
   H+ + NADH + (2E)-Octenoyl-[acp] => NAD + Octanoyl-ACP  (cytosol)
   Genes: OCPOBL_03320 or OCPOBL_08960

14. Octanoyl-[acyl-carrier protein]:malonyl-[acyl-carrier-protein] C-acyltransferase (decarboxylating), EC 2.3.1.179, 2.3.1.41
   H+ + Octanoyl-ACP + Malonyl-acyl-carrierprotein- => CO2 + 3-oxodecanoyl-acp + ACP  (cytosol)
   Genes: OCPOBL_03320 or OCPOBL_03330 or OCPOBL_08960 or OCPOBL_12785

15. Hexanoyl-[acyl-carrier protein]:malonyl-CoA C-acyltransferase(decarboxylating, oxoacyl- and enoyl-reducing), EC 2.3.1.86
   H+ + NADH + (2E)-Hexenoyl-[acp] => NAD + Hexanoyl-ACP  (cytosol)
   Genes: OCPOBL_03320 or OCPOBL_08960

16. hexanoyl-[acyl-carrier protein]:malonyl-[acyl-carrier-protein] C-acyltransferase (decarboxylating), EC 2.3.1.179, 2.3.1.41
   H+ + Hexanoyl-ACP + Malonyl-acyl-carrierprotein- => CO2 + 3-oxooctanoyl-acp + ACP  (cytosol)
   Genes: OCPOBL_03320 or OCPOBL_03330 or OCPOBL_08960 or OCPOBL_12785

17. Decanoyl-[acyl-carrier protein]:malonyl-CoA C-acyltransferase(decarboxylating, oxoacyl- and enoyl-reducing), EC 2.3.1.86
   H+ + NADH + (2E)-Decenoyl-[acp] => NAD + Decanoyl-ACP  (cytosol)
   Genes: OCPOBL_03320 or OCPOBL_08960

18. Decanoyl-[acyl-carrier protein]:malonyl-[acyl-carrier-protein] C-acyltransferase (decarboxylating), EC 2.3.1.179, 2.3.1.41
   H+ + Decanoyl-ACP + Malonyl-acyl-carrierprotein- => CO2 + 3-oxododecanoyl-acp + ACP  (cytosol)
   Genes: OCPOBL_03320 or OCPOBL_03330 or OCPOBL_08960 or OCPOBL_12785

19. Hexadecanoyl-[acyl-carrier protein]:malonyl-CoA C-acyltransferase(decarboxylating, oxoacyl- and enoyl-reducing), EC 2.3.1.86
   H+ + NADH + (2E)-Hexadecenoyl-[acp] => NAD + hexadecanoyl-acp  (cytosol)
   Genes: OCPOBL_03320 or OCPOBL_08960

20. Acyl-[acyl-carrier-protein]:malonyl-[acyl-carrier-protein] C-acyltransferase (decarboxylating), EC 2.3.1.179, 2.3.1.41
   H+ + Malonyl-acyl-carrierprotein- + Acetyl-ACP => CO2 + Acetoacetyl-ACP + ACP  (cytosol)
   Genes: OCPOBL_03320 or OCPOBL_03330 or OCPOBL_08960 or OCPOBL_12785

21. Tetradecanoyl-[acyl-carrier protein]:malonyl-CoA C-acyltransferase(decarboxylating, oxoacyl- and enoyl-reducing and thioester-hydrolysing), EC 2.3.1.86, 2.3.1.85
   H+ + NADPH + (2E)-Tetradecenoyl-[acp] => NADP + Myristoyl-ACP  (cytosol)
   Genes: OCPOBL_03320 or OCPOBL_08960

22. Octanoyl-[acyl-carrier protein]:malonyl-CoA C-acyltransferase(decarboxylating, oxoacyl- and enoyl-reducing and thioester-hydrolysing), EC 2.3.1.86, 2.3.1.85
   H+ + NADPH + (2E)-Octenoyl-[acp] => NADP + Octanoyl-ACP  (cytosol)
   Genes: OCPOBL_03320 or OCPOBL_08960

23. Hexadecanoyl-[acyl-carrier protein:malonyl-CoA C-acyltransferase(decarboxylating, oxoacyl- and enoyl-reducing and thioester-hydrolysing), EC 2.3.1.86, 2.3.1.85
   H+ + NADPH + (2E)-Hexadecenoyl-[acp] => NADP + hexadecanoyl-acp  (cytosol)
   Genes: OCPOBL_03320 or OCPOBL_08960

24. Dodecanoyl-[acyl-carrier protein]: malonyl-CoA C-acyltransferase(decarboxylating, oxoacyl- and enoyl-reducing and thioester-hydrolysing), EC 2.3.1.86, 2.3.1.85
   H+ + NADPH + (2E)-Dodecenoyl-[acp] => NADP + Dodecanoyl-ACP  (cytosol)
   Genes: OCPOBL_03320 or OCPOBL_08960

25. Decanoyl-[acyl-carrier protein]:malonyl-CoA C-acyltransferase(decarboxylating, oxoacyl- and enoyl-reducing and thioester-hydrolysing), EC 2.3.1.86, 2.3.1.85
   H+ + NADPH + (2E)-Decenoyl-[acp] => NADP + Decanoyl-ACP  (cytosol)
   Genes: OCPOBL_03320 or OCPOBL_08960

26. Hexanoyl-[acyl-carrier protein]:oxoacyl- and enoyl-reducing and thioester-hydrolysing), EC 2.3.1.86, 2.3.1.85
   H+ + NADPH + (2E)-Hexenoyl-[acp] => NADP + Hexanoyl-ACP  (cytosol)
   Genes: OCPOBL_03320 or OCPOBL_08960

27. acyl-[acyl-carrier-protein]:NAD+ oxidoreductase, EC 1.3.1.9
   H+ + NADH + trans-2,3-Dehydroacyl-[acyl-carrier protein] => NAD + Acyl-[acyl-carrier protein]  (cytosol)

28. rxn07579, EC 1.3.1.9
   H+ + NADH + (2E)-Octadecenoyl-[acp] => NAD + Stearoyl-[acyl-carrier protein]  (cytosol)

29. enoyl-[acyl-carrier-protein] reductase (NADH) (n-C12:1), EC 1.3.1.9
   H+ + NADH + trans-3-cis-5-dodecenoyl-[acyl-carrier protein] <=> NAD + cis-dodec-5-enoyl-[acyl-carrier protein]  (cytosol)

30. enoyl-[acyl-carrier-protein] reductase (NADH) (n-C14:1), EC 1.3.1.9
   H+ + NADH + trans-3-cis-7-myristoleoyl-[acyl-carrier protein] <=> NAD + Tetradecenoyl-ACP  (cytosol)

31. trans hexadecenoyl-[acp] reductase, EC 1.3.1.9
   H+ + NADH + (2E)-Hexadecenoyl-[acp] => NAD + Palmitoyl-ACP  (cytosol)

32. enoyl-[acyl-carrier-protein] reductase (NADH) (n-C16:1), EC 1.3.1.9
   H+ + NADH + trans-3-cis-9-palmitoleoyl-[acyl-carrier protein] <=> NAD + Hexadecenoyl-ACP  (cytosol)

33. enoyl-[acyl-carrier-protein] reductase (NADH) (n-C18:1), EC 1.3.1.9
   H+ + NADH + trans-3-cis-11-vacceoyl-[acyl-carrier protein] <=> NAD + Octadecenoyl-ACP  (cytosol)